Bacillus_thermoamylovorans (opencobra/cobratoolbox): Vitamin B6 metabolism
Organism: Caldibacillus thermoamylovorans
12 reactions and 8 genes.

1. Erythrose 4-phosphate dehydrogenase (E4PD), EC 1.2.1.72
   Water + Nicotinamide adenine dinucleotide + D-Erythrose 4-phosphate <=> 2 proton + Nicotinamide adenine dinucleotide - reduced + 4-Phospho-D-erythronate  (cytosol)
   Genes: g.239847.CDS.3417

2. Pyridoxine biosynthesis glutamine amidotransferase (PLPS)
   L-glutamine + D-ribulose 5-phosphate(2-) + Glyceraldehyde 3-phosphate => 3 Water + proton + L-glutamate(1-) + hydrogenphosphate + Pyridoxal 5'-phosphate  (cytosol)
   Genes: g.239847.CDS.1417 or g.239847.CDS.1771

3. O-Phospho-4-hydroxy-L-threonine:2-oxoglutarate aminotransferase (OHPBAT), EC 2.6.1.52
   L-glutamate(1-) + 2-Oxo-3-hydroxy-4-phosphobutanoate <=> 2-Oxoglutarate + O-Phospho-4-hydroxy-L-threonine  (cytosol)
   Genes: g.239847.CDS.2613

4. 4-Hydroxy-L-threonine synthase (4HTHRS), EC 4.2.3, 4.2.3.1
   Water + O-Phospho-4-hydroxy-L-threonine => hydrogenphosphate + 4-Hydroxy-L-threonine  (cytosol)
   Genes: g.239847.CDS.3402

5. NAD-dependent threonine 4-phosphate dehydrogenase (PHTHRDH)
   Nicotinamide adenine dinucleotide + O-Phospho-4-hydroxy-L-threonine <=> proton + Nicotinamide adenine dinucleotide - reduced + 2-Amino-3-oxo-4-phosphonooxybutyrate  (cytosol)
   Genes: g.239847.CDS.3618 or g.239847.CDS.3618

6. 4-hydroxythreonine-4-phosphate dehydrogenase (AMOPBHL)
   proton + 2-Amino-3-oxo-4-phosphonooxybutyrate => carbon dioxide + 3-Amino-2-oxopropyl phosphate  (cytosol)
   Genes: g.239847.CDS.3618

7. pyridoxamine kinase (PYDAMK), EC 2.7.1.35
   ATP + Pyridoxamine => proton + ADP + Pyridoxamine 5'-phosphate  (cytosol)
   Genes: g.239847.CDS.3653

8. pyridoxamine 5'-phosphate oxidase (PYAM5POr)
   Water + O2 + Pyridoxamine 5'-phosphate => Ammonium + Hydrogen peroxide + Pyridoxal 5'-phosphate  (cytosol)
   Genes: g.239847.CDS.2151

9. pyridoxal kinase (PYDXK), EC 2.7.1.35
   ATP + Pyridoxal => proton + ADP + Pyridoxal 5'-phosphate  (cytosol)
   Genes: g.239847.CDS.3653

10. pyridoxine kinase (PYDXNK), EC 2.7.1.35
   ATP + Pyridoxine => proton + ADP + Pyridoxine 5'-phosphate  (cytosol)
   Genes: g.239847.CDS.3653

11. pyridoxine 5'-phosphate oxidase (PDX5PO)
   O2 + Pyridoxine 5'-phosphate => Hydrogen peroxide + Pyridoxal 5'-phosphate  (cytosol)
   Genes: g.239847.CDS.2151

12. pyridoxine 5-phosphate oxidase (anaerboic (PDX5PO2)
   Nicotinamide adenine dinucleotide + Pyridoxine 5'-phosphate => proton + Nicotinamide adenine dinucleotide - reduced + Pyridoxal 5'-phosphate  (cytosol)

Genes: g.239847.CDS.3402, g.239847.CDS.3618, g.239847.CDS.3417, g.239847.CDS.2613, g.239847.CDS.2151, g.239847.CDS.1417, g.239847.CDS.1771, g.239847.CDS.3653